One subsystem of Path2Models BMID000000142683, a genome-scale metabolic model of Bifidobacterium asteroides (strain PRL2011): 7 reactions and 7 genes.
The model assigns no subsystems; reactions are grouped by the KEGG pathway of their KEGG reaction, so a group may be only a fragment of its pathway. Arrows are two-way because the pipeline did not curate directions.

reaction | equation | compartment | EC | gene rule | PMID
ATP:propanoate phosphotransferase | ATP + propionate <=> propanoyl phosphate + ADP | intracellular | 2.7.2.1, 2.7.2.15 | BAST_0924 | -
propanoyl-CoA:phosphate propanoyltransferase | CoA + propanoyl phosphate <=> propionyl-CoA(4-) + phosphate | intracellular | 2.3.1.8, 2.3.1.n10 | BAST_0923 | -
propanoyl-CoA:formate C-propanoyltransferase | formate + propionyl-CoA(4-) <=> CoA + 2-oxobutanoate | intracellular | 2.3.1.54 | BAST_0673 | -
2-Hydroxybutyrate:NAD+ oxidoreductase | H(+) + NADH(2-) + 2-oxobutanoate <=> 2-hydroxybutyrate + NAD(+) | intracellular | 1.1.1.27 | BAST_0523 | -
Acetyl-CoA:carbon-dioxide ligase (ADP-forming) | H(+) + malonyl-CoA(5-) + ADP + phosphate <=> acetyl-CoA(4-) + ATP + bicarbonate | intracellular | 6.4.1.2 | BAST_1441 | -
Succinate:CoA ligase (ADP-forming) | ADP + phosphate + succinyl-CoA(5-) <=> CoA + succinate(2-) + ATP | intracellular | 6.2.1.4, 6.2.1.5 | BAST_0788 or BAST_0789 | -
Succinate:CoA ligase (GDP-forming) | H(+) + CoA + succinate(2-) + GTP <=> GDP(2-) + phosphate + succinyl-CoA(5-) | intracellular | 6.2.1.4 | BAST_0788 or BAST_0789 | -

Subsystem: Propanoate metabolism